One subsystem of BL7 (wtscott31/megasphaera-mjr8396c-gem), a genome-scale metabolic model of an organism or community that the file does not name: 3 reactions and 2 genes.

reaction | equation | compartment | EC | gene rule | PMID
3-oxoadipate:NAD+ oxidoreductase | H+ + NADH + Maleylacetate → NAD + 3-Oxoadipate | cytosol | 1.3.1.32 | APHX01000023_1_130 or APHX01000023_1_75 | -
3-oxoadipate:NADP+ oxidoreductase | H+ + NADPH + Maleylacetate → NADP + 3-Oxoadipate | cytosol | 1.3.1.32 | APHX01000023_1_130 or APHX01000023_1_75 | -
maleylacetate reductase | H+ + NADH + 5-Methylmaleylacetate → NAD + 2-Methyl-3-oxoadipate | cytosol | 1.3.1.32 | APHX01000023_1_130 or APHX01000023_1_75 | -

Genes: APHX01000023_1_130, APHX01000023_1_75

Subsystem: chlorosalicylate degradation